674529.0 (lanl/friendlyNets): Transport
Organism: Bacteroides faecis
79 reactions and 81 genes.
The model file names no subsystems; reactions are grouped by the subsystem or pathway that their identifiers have in BiGG, VMH, KEGG or MetaCyc, so a group may be only a fragment of its pathway.

- H+ [extracellular space] + Adenosine [extracellular space] <-> Adenosine [cytosol] + H+ [cytosol]. ADNt2r, encoded by WP_109115926.1.
- Fumarate [extracellular space] + H+ [extracellular space] <-> Fumarate [cytosol] + H+ [cytosol]. Transport of dicarboxylates, extracellular (EC 2.A.56.-.-), encoded by K6V30_RS18105.
- Urea [extracellular space] <-> Urea [cytosol]. Urea transport via facilitate diffusion, encoded by WP_109116169.1.
- H2 [cytosol] + Ubiquinone-8 [cytosol] + 2 H+ [cytosol] -> Ubiquinol-8 [cytosol] + 2 H+ [extracellular space]. hydrogenase (ubiquinone-8: 2 protons) (periplasm) (EC 1.18.99.1), encoded by WP_109116106.1.
- Succinate [extracellular space] + H+ [extracellular space] <-> Succinate [cytosol] + H+ [cytosol]. Transport of succinate, extracellular (EC 2.A.56.-.-), encoded by K6V30_RS18105.
- Pb [cytosol] + H2O [cytosol] + ATP [cytosol] -> Pb [extracellular space] + ADP [cytosol] + Phosphate [cytosol] + H+ [cytosol]. Lead (Pb+2) ABC transporter, encoded by WP_109114818.1 or WP_109114926.1.
- Deoxyuridine [extracellular space] + H+ [extracellular space] <-> Deoxyuridine [cytosol] + H+ [cytosol]. deoxyuridine transport in via proton symport (periplasm), encoded by WP_109115926.1.
- PPi [cytosol] + H+ [cytosol] -> PPi [extracellular space] + H+ [extracellular space]. phosphate ABC transporter permease protein, encoded by K6V30_RS11605 or K6V30_RS24595.
- L-Proline [extracellular space] + Na+ [extracellular space] <-> L-Proline [cytosol] + Na+ [cytosol]. Na+/Proline-L symporter, encoded by WP_109115149.1.
- Cd2+ [cytosol] + H2O [cytosol] + ATP [cytosol] -> Cd2+ [extracellular space] + ADP [cytosol] + Phosphate [cytosol] + H+ [cytosol]. Cadmium-translocating P-type ATPase (EC 3.6.3.3, 3.6.3.46, 3.A.3.-.-), encoded by WP_109114818.1 or WP_109114926.1.
- H+ [extracellular space] + K+ [extracellular space] + Cd2+ [cytosol] <-> H+ [cytosol] + K+ [cytosol] + Cd2+ [extracellular space]. cadminum transport out via antiport, encoded by K6V30_RS19320.
- Cbl [extracellular space] + H2O [cytosol] + ATP [cytosol] -> Cbl [cytosol] + ADP [cytosol] + Phosphate [cytosol] + H+ [cytosol]. Cob(1)alamin transport via ABC system (periplasm) (EC 3.6.3.33), encoded by K6V30_RS24960 or WP_234076559.1 or WP_070752877.1 or WP_162533233.1.
- Inosine [extracellular space] + H+ [extracellular space] <-> H+ [cytosol] + Inosine [cytosol]. INSt2r, encoded by WP_109115926.1.
- H2O [cytosol] -> H2O [extracellular space]. H2Ot5, encoded by K6V30_RS12580.
- Cytidine [extracellular space] + H+ [extracellular space] <-> H+ [cytosol] + Cytidine [cytosol]. Transport of cytidine, extracellular, encoded by WP_109115926.1.
- Thymidine [extracellular space] + H+ [extracellular space] <-> Thymidine [cytosol] + H+ [cytosol]. Transport of thymidine, extracellular, encoded by WP_109115926.1.
- chromate [cytosol] + H+ [extracellular space] <-> chromate [extracellular space] + H+ [cytosol]. chromate transport out via proton antiport (EC 2.A.51.-.-), encoded by K6V30_RS22240 or WP_010538958.1 or K6V30_RS02905 or WP_109115415.1.
- NH3 [extracellular space] <-> NH3 [cytosol]. Ammonia transport via diffusion, encoded by WP_109115574.1.
- K+ [extracellular space] + H+ [extracellular space] <-> K+ [cytosol] + H+ [cytosol]. potassium irreversible transport via proton symporter (EC 2.A.37.-.-), encoded by trkA or WP_109116192.1 or WP_109115868.1.
- Phosphate [extracellular space] + H2O [cytosol] + ATP [cytosol] -> ADP [cytosol] + 2 Phosphate [cytosol] + H+ [cytosol]. phosphate-transporting ATPase (EC 3.6.3.27, 3.A.1.7.-, 7.3.2.1), encoded by K6V30_RS19790 or WP_010538555.1 or pstB or K6V30_RS10200 or K6V30_RS08685 or K6V30_RS21185 or K6V30_RS08690 or WP_109115448.1 or WP_010538554.1.
- 0.5 O2 [cytosol] + 2.5 H+ [cytosol] + Ubiquinol-8 [cytosol] -> H2O [cytosol] + 2.5 H+ [extracellular space] + Ubiquinone-8 [cytosol]. cytochrome oxidase bo3 (ubiquinol-8: 2.5 protons), encoded by K6V30_RS04030 or (WP_010537786.1 and WP_109116106.1).
- Deoxyadenosine [extracellular space] + H+ [extracellular space] <-> Deoxyadenosine [cytosol] + H+ [cytosol]. Transport of deoxyadenosine, extracellular, encoded by WP_109115926.1.
- Uridine [extracellular space] + H+ [extracellular space] <-> H+ [cytosol] + Uridine [cytosol]. Uridine permease, encoded by WP_109115926.1.
- Deoxycytidine [extracellular space] + H+ [extracellular space] <-> H+ [cytosol] + Deoxycytidine [cytosol]. Transport of deoxycytidine, extracellular, encoded by WP_109115926.1.
- Dulcose [extracellular space] + Phosphoenolpyruvate [cytosol] <-> Galactitol 1-phosphate [cytosol] + Pyruvate [cytosol]. Galactitol transport via PEP:Pyr PTS, encoded by K6V30_RS08970.
- Spermidine [extracellular space] + H2O [cytosol] + ATP [cytosol] -> Spermidine [cytosol] + ADP [cytosol] + Phosphate [cytosol] + H+ [cytosol]. spermidine transport via ABC system (EC 3.6.3.31), encoded by K6V30_RS19605 or WP_109115238.1 or WP_029425608.1 or WP_109115239.1.
- Xylose [extracellular space] + H+ [extracellular space] <-> H+ [cytosol] + Xylose [cytosol]. D-xylose transport in via proton symport, encoded by xylE.
- Butyro-betaine [extracellular space] + H2O [cytosol] + ATP [cytosol] -> Butyro-betaine [cytosol] + ADP [cytosol] + Phosphate [cytosol] + H+ [cytosol]. Butyro-betaine ABC transport, encoded by K6V30_RS22325 and WP_010538973.1 and K6V30_RS22330.
- Deoxyguanosine [extracellular space] + H+ [extracellular space] <-> H+ [cytosol] + Deoxyguanosine [cytosol]. deoxyguanosine transport in via proton symport (periplasm), encoded by WP_109115926.1.
- Putrescine [extracellular space] + H2O [cytosol] + ATP [cytosol] -> Putrescine [cytosol] + ADP [cytosol] + Phosphate [cytosol] + H+ [cytosol]. putrescine transport via ABC system (EC 3.6.3.31), encoded by K6V30_RS19605 or WP_109115238.1 or WP_029425608.1 or WP_109115239.1.
- Glucuronate [extracellular space] + H+ [extracellular space] <-> Glucuronate [cytosol] + H+ [cytosol]. D-glucuronate transport via proton symport, reversible (EC 2.A.1.14.-), encoded by K6V30_RS08960.
- XAN [extracellular space] + H+ [extracellular space] <-> H+ [cytosol] + XAN [cytosol]. Xanthine ion-coupled transport (EC 2.A.40.-.-), encoded by WP_109114880.1.
- NADH [cytosol] + 4.5 H+ [cytosol] + Ubiquinone-8 [cytosol] <-> NAD [cytosol] + 3.5 H+ [extracellular space] + Ubiquinol-8 [cytosol]. NADH dehydrogenase (ubiquinone-8 & 3.5 protons) (EC 1.6.5.3), encoded by WP_109115856.1 and K6V30_RS08725 and K6V30_RS08765 and nuoH and WP_109115856.1 and K6V30_RS08760 and K6V30_RS08740 and nuoK and K6V30_RS08720 and WP_010536654.1 and WP_022300931.1.
- Deoxyinosine [extracellular space] + H+ [extracellular space] <-> Deoxyinosine [cytosol] + H+ [cytosol]. deoxyinosine transport in via proton symport (periplasm), encoded by WP_109115926.1.
- D-Galacturonate [extracellular space] + H+ [extracellular space] <-> H+ [cytosol] + D-Galacturonate [cytosol]. D-galacturonate transport via proton symport, reversible (EC 2.A.1.14.-), encoded by K6V30_RS08960.
- H2O [cytosol] + ATP [cytosol] + K+ [extracellular space] -> ADP [cytosol] + Phosphate [cytosol] + H+ [cytosol] + K+ [cytosol]. K(+)-importing ATPase (EC 3.6.3.10, 3.6.3.12, 7.2.2.d), encoded by kdpB or K6V30_RS01725 or kdpA.
- Fe2+ [cytosol] <-> Fe2+ [extracellular space]. iron (II) transport via diffusion (extracellular to periplasm), encoded by WP_109115947.1.
- L-Lactate [extracellular space] + H+ [extracellular space] <-> L-Lactate [cytosol] + H+ [cytosol]. L-lactate reversible transport via proton symport, encoded by K6V30_RS20560.
- BET [extracellular space] + H2O [cytosol] + ATP [cytosol] -> BET [cytosol] + ADP [cytosol] + Phosphate [cytosol] + H+ [cytosol]. Glycine betaine transport via ABC system (EC 3.A.1.12.-), encoded by K6V30_RS22330 or (K6V30_RS22325 and WP_010538973.1 and K6V30_RS22330).
- Phosphate [cytosol] + H+ [cytosol] -> Phosphate [extracellular space] + H+ [extracellular space]. Inorganic phosphate transporter (EC 2.A.20.-.-), encoded by K6V30_RS11605 or K6V30_RS24595.
- H+ [cytosol] + Na+ [extracellular space] <-> H+ [extracellular space] + Na+ [cytosol]. Proton sodium antiport, encoded by WP_109115388.1 or WP_010539005.1 or WP_070752159.1 or WP_022300881.1 or K6V30_RS15460 or WP_010539005.1 or WP_070752159.1 or WP_022300881.1 or K6V30_RS15460.
- Mn2+ [extracellular space] + H+ [extracellular space] -> Mn2+ [cytosol] + H+ [cytosol]. manganese transport in via proton symport (EC 2.A.55.-.-), encoded by K6V30_RS15050.
- Co2+ [cytosol] <-> Co2+ [extracellular space]. cobalt (Co+2) transport via diffusion (extracellular to periplasm), encoded by WP_109114707.1 or K6V30_RS05705.
- Guanosine [extracellular space] + H+ [extracellular space] <-> H+ [cytosol] + Guanosine [cytosol]. Guanosine ion-coupled transport, encoded by WP_109115926.1.
- ARSENOBETAINE [extracellular space] + H2O [cytosol] + ATP [cytosol] -> ARSENOBETAINE [cytosol] + ADP [cytosol] + Phosphate [cytosol] + H+ [cytosol]. arsenobetaine transport in via ABC system, encoded by K6V30_RS22325 and WP_010538973.1 and K6V30_RS22330.
- Hg2+ [cytosol] + H2O [cytosol] + ATP [cytosol] -> Hg2+ [extracellular space] + ADP [cytosol] + Phosphate [cytosol] + H+ [cytosol]. Mercury (Hg+2) ABC transporter (periplasm), encoded by WP_109114818.1 or WP_109114926.1.
- D-Malate [extracellular space] + H+ [extracellular space] <-> D-Malate [cytosol] + H+ [cytosol]. D-malate transport in via proton symport, encoded by K6V30_RS18105.
- Phosphate [extracellular space] + 3 Na+ [extracellular space] <-> Phosphate [cytosol] + 3 Na+ [cytosol]. phosphate transport in/out via three Na+ symporter (EC 2.A.58.-.-), encoded by WP_070752108.1.
- 0.5 O2 [cytosol] + 2 H+ [cytosol] + Menaquinol 8 [cytosol] -> H2O [cytosol] + 2 H+ [extracellular space] + Menaquinone 8 [cytosol]. cytochrome oxidase bd (menaquinol-8: 2 protons) (periplasm), encoded by WP_109116106.1 or K6V30_RS04030 or WP_010537786.1.
- crotonobetaine [extracellular space] + H2O [cytosol] + ATP [cytosol] -> crotonobetaine [cytosol] + ADP [cytosol] + Phosphate [cytosol] + H+ [cytosol]. Crotono-betaine ABC transport, encoded by K6V30_RS22325 and WP_010538973.1 and K6V30_RS22330.
- L-Fucose [extracellular space] + H+ [extracellular space] <-> H+ [cytosol] + L-Fucose [cytosol]. L-fucose transport via proton symport, encoded by fucP or fucP.
- Sulfate [extracellular space] + H+ [extracellular space] <-> Sulfate [cytosol] + H+ [cytosol]. sulfate transport in via proton symport (EC 2.A.53.-.-), encoded by K6V30_RS04505.
- BIOT [extracellular space] + H2O [cytosol] + ATP [cytosol] -> ADP [cytosol] + Phosphate [cytosol] + H+ [cytosol] + BIOT [cytosol]. Biotin ABC transporter, encoded by K6V30_RS04680.
- Vitamin B12 [extracellular space] + H2O [cytosol] + ATP [cytosol] -> Vitamin B12 [cytosol] + ADP [cytosol] + Phosphate [cytosol] + H+ [cytosol]. Vitamin ABC transport, encoded by K6V30_RS24960 or WP_070752877.1 or WP_162533233.1.
- Uracil [extracellular space] + H+ [extracellular space] <-> H+ [cytosol] + Uracil [cytosol]. Uracil permease (EC 2.A.40.-.-), encoded by WP_109115362.1 or WP_109115362.1.
- L-Rhamnose [extracellular space] + H+ [extracellular space] <-> H+ [cytosol] + L-Rhamnose [cytosol]. L-rhamnose transport via proton symport, encoded by WP_109115825.1.
- L-Lysine [cytosol] + H+ [extracellular space] <-> L-Lysine [extracellular space] + H+ [cytosol]. L-lysine transport out via proton antiport reversible, encoded by K6V30_RS22225.
- Adenine [extracellular space] + H+ [extracellular space] <-> H+ [cytosol] + Adenine [cytosol]. adenine transport in via proton symport, encoded by WP_109115926.1.
- Calomide [extracellular space] + H2O [cytosol] + ATP [cytosol] -> ADP [cytosol] + Phosphate [cytosol] + H+ [cytosol] + Calomide [cytosol]. Adenosylcobalamin transport via ABC system (periplasm) (EC 3.6.3.33), encoded by WP_162533233.1 or K6V30_RS24960 or WP_070752877.1.
- Oxalate [extracellular space] + Formate [cytosol] <-> Formate [extracellular space] + Oxalate [cytosol]. TRANS-RXN-213.ce, encoded by K6V30_RS10455.
- fe3 [extracellular space] + H2O [cytosol] + ATP [cytosol] -> fe3 [cytosol] + ADP [cytosol] + Phosphate [cytosol] + H+ [cytosol]. ATP phosphohydrolase (ferric-ion-transporting) (EC 3.6.3.30, 7.2.2.e), no gene assigned.
- O2 [extracellular space] <-> O2 [cytosol]. O2 transport via diffusion, no gene assigned.
- Methanol [extracellular space] <-> Methanol [cytosol]. Methanol diffusion, no gene assigned.
- CO2 [extracellular space] <-> CO2 [cytosol]. CO2 transporter via diffusion, no gene assigned.
- Ca2+ [extracellular space] + H+ [cytosol] -> Ca2+ [cytosol] + H+ [extracellular space]. calcium transport in/out via proton antiporter (EC 2.A.19.-.-), no gene assigned.
- H2O [cytosol] + ATP [cytosol] + Heme [extracellular space] -> ADP [cytosol] + Phosphate [cytosol] + Heme [cytosol] + H+ [cytosol]. Heme transport via ABC system, no gene assigned.
- H2O [cytosol] + ATP [cytosol] + Thiamin [extracellular space] -> ADP [cytosol] + Phosphate [cytosol] + H+ [cytosol] + Thiamin [cytosol]. thiamine transport via ABC system (EC 7.6.2.p), no gene assigned.
- 1,2-Diacyl-sn-glycerol dioctadecanoyl [extracellular space] -> 1,2-Diacyl-sn-glycerol dioctadecanoyl [cytosol]. 1,2 diacylglycerol transport via flipping (periplasm to cytoplasm, n-C18:0), no gene assigned.
- H2O [cytosol] + ATP [cytosol] + GSH [extracellular space] -> ADP [cytosol] + Phosphate [cytosol] + GSH [cytosol] + H+ [cytosol]. Reduced glutathione via ABC system (periplasm) (EC 7.4.2.i), no gene assigned.
- H+ [cytosol] + fe3 [extracellular space] -> H+ [extracellular space] + fe3 [cytosol]. TRANS-RXNBWI-115525, no gene assigned.
- Cu2+ [extracellular space] + H2O [cytosol] + ATP [cytosol] -> Cu2+ [cytosol] + ADP [cytosol] + Phosphate [cytosol] + H+ [cytosol]. Copper transport via ABC system, encoded by WP_109114818.1 or WP_109114926.1.
- H2O [cytosol] + ATP [cytosol] + Cu2+ [cytosol] -> ADP [cytosol] + Phosphate [cytosol] + Cu2+ [extracellular space] + H+ [cytosol]. Copper-transporting ATPase (EC 3.6.3.-, 3.6.3.4, 3.A.3.-.-), encoded by WP_109114818.1 or WP_109114926.1.
- Zn2+ [extracellular space] + H2O [cytosol] + ATP [cytosol] -> Zn2+ [cytosol] + ADP [cytosol] + Phosphate [cytosol] + H+ [cytosol]. zinc transport via ABC system (EC 3.A.1.15.-, 7.2.2.s), encoded by K6V30_RS04895 or WP_010539426.1 or WP_162533326.1.
- Zn2+ [cytosol] + H+ [extracellular space] + K+ [extracellular space] <-> Zn2+ [extracellular space] + H+ [cytosol] + K+ [cytosol]. ZN2t4, encoded by K6V30_RS19320.
- Cl- [cytosol] <-> Cl- [extracellular space]. chloride (Cl-1) transport via diffusion (extracellular to periplasm), encoded by WP_022301954.1 or WP_022301954.1.
- H+ [cytosol] + 2 Cl- [extracellular space] <-> H+ [extracellular space] + 2 Cl- [cytosol]. Chloride/proton antiport, encoded by K6V30_RS11675.
- Mg [cytosol] <-> Mg [extracellular space]. magnesium transport in/out via permease (no H+) (EC 1.A.35.-.-), encoded by WP_109114707.1 or K6V30_RS05705.
- H2O [cytosol] + ATP [cytosol] + Mg [extracellular space] -> ADP [cytosol] + Phosphate [cytosol] + H+ [cytosol] + Mg [cytosol]. Mg2+-importing ATPase (EC 3.6.3.2, 7.2.2.m), no gene assigned.
- 2 H+ [cytosol] + Mg [extracellular space] -> 2 H+ [extracellular space] + Mg [cytosol]. magnesium (Mg+2) transport in/out via proton antiport (periplasm), no gene assigned.